Organism: Saccharomyces cerevisiae S288C
Source: YMDB

Reactions of these enzymes among the pathway's metabolites
1. PA(12:0/14:1(11Z)) + Hydrogen Ion + Cytidine triphosphate => Pyrophosphate + CDP-DG(12:0/14:1(11Z)); enzyme: Phosphatidate cytidylyltransferase (CDS1), Phosphatidate cytidylyltransferase, mitochondrial (TAM41)
2. CDP-DG(12:0/14:1(11Z)) + Glycerol 3-phosphate => PGP(16:0/16:0) + Hydrogen Ion + Cytidine monophosphate; enzyme: CDP-diacylglycerol--glycerol-3-phosphate 3-phosphatidyltransferase (PGS1)
3. PGP(16:0/16:0) + water => phosphate + PG(16:0/16:0); enzyme: Phosphatidylglycerophosphatase GEP4, mitochondrial (GEP4)
4. PG(16:0/16:0) + CDP-DG(18:1(11Z)/22:1(9Z)) => Cytidine monophosphate + Hydrogen Ion + CL(12:0/14:1(11Z)/18:1(11Z)/22:1(9Z)); enzyme: Cardiolipin synthase (CRD1)
5. CL(12:0/14:1(11Z)/18:1(11Z)/22:1(9Z)) => 1-MLCL(0:0/16:0/16:0/16:0); enzyme: Cld1p (N1P9W4)
6. 2-MLCL(16:0/16:0/16:0/0:0) => CL(12:0/14:1(11Z)/18:1(11Z)/22:1(9Z)); enzyme: Taz1p (N1NWI7)

Proteins
Probable 1-acyl-sn-glycerol-3-phosphate acyltransferase (SLC1, YDL052C, P33333); Glycerol-3-phosphate O-acyltransferase 1 (GPT1, YBL011W, P32784); Glycerol-3-phosphate O-acyltransferase 2 (GPT2, YKR067W, P36148); Lysophospholipid acyltransferase (ALE1, YOR175C, Q08548); CDP-diacylglycerol--glycerol-3-phosphate 3-phosphatidyltransferase (PGS1, YCL004W, P25578); Phosphatidate cytidylyltransferase (CDS1, YBR029C, P38221); Cardiolipin synthase (CRD1, YDL142C, Q07560); Lipase 5 (TGL5, YOR081C, Q12043); Lipase 4 (TGL4, YKR089C, P36165); Phosphatidylglycerophosphatase GEP4, mitochondrial (GEP4, YHR100C, P38812); Taz1p (N1NWI7); Cld1p (N1P9W4); Mitochondrial distribution and morphology protein 35 (MDM35, YKL053C-A, O60200); Mitochondrial distribution and morphology protein 10 (MDM10, YAL010C, P18409); Maintenance of mitochondrial morphology protein 1 (MMM1, YLL006W, P41800); Mitochondrial distribution and morphology protein 34 (MDM34, YGL219C, P53083); Phosphatidate cytidylyltransferase, mitochondrial (TAM41, YGR046W, P53230); Protein UPS1, mitochondrial (UPS1, YLR193C, Q05776); Lysophosphatidic acid:oleoyl-CoA acyltransferase 1 (LOA1, YPR139C, Q06508); Mitochondrial distribution and morphology protein 12 (MDM12, YOL009C, Q92328)

Metabolites
Coenzyme A; Glycerol 3-phosphate; Pyrophosphate; LPA(16:0/0:0); Cytidine triphosphate; Palmityl-CoA; Dihydroxyacetone phosphate; Cytidine monophosphate; NADPH; NADP; hexadec-2-enoyl-CoA; palmitoyl-CoA; hydron; water; phosphate; PA(16:0/16:1(9Z)); CL(12:0/14:1(11Z)/18:1(11Z)/22:1(9Z)); 1-MLCL(0:0/16:0/16:0/16:0); 2-MLCL(16:0/16:0/16:0/0:0); CDP-DG(12:0/14:1(11Z)); CDP-DG(18:1(11Z)/22:1(9Z)); PA(12:0/14:1(11Z)); PGP(16:0/16:0); PG(16:0/16:0); Glycerone phosphate

Pathway: Cardiolipin Biosynthesis CL(12:0/14:1(11Z)/18:1(11Z)/22:1(9Z)) (PW006499)